B_fragilis_NCTC9343 (cumbof/muODE): toxoflavin biosynthesis
Organism: an organism or community that the file does not name
4 reactions and 2 genes.

1. GTP 7,8-8,9-dihydrolase (diphosphate-forming), EC 3.5.4.25
   3 H2O + GTP → 3 H+ + PPi + Formate + 2,5-Diamino-6-(5'-phosphoribosylamino)-4-pyrimidineone  (cytosol)
   Genes: NC_003228_3_517

2. 2,5-Diamino-6-hydroxy-4-(5-phosphoribosylamino)-pyrimidine 2-aminohydrolase, EC 3.5.4.26
   H+ + H2O + 2,5-Diamino-6-(5'-phosphoribosylamino)-4-pyrimidineone → NH3 + 5-Amino-6--5-phosphoribosylaminouracil  (cytosol)
   Genes: NC_003228_3_430

3. 5-amino-6-(5-phosphoribitylamino)uracil:NADP+ 1'-oxidoreductase, EC 1.1.1.193
   NADP + 5-Amino-6--5-phosphoribitylaminouracil ⇌ H+ + NADPH + 5-Amino-6--5-phosphoribosylaminouracil  (cytosol)
   Genes: NC_003228_3_430

4. 2,5-diamino-6-ribitylamino-4(3H)-pyrimidinone 5'-phosphate deaminase, EC 3.5.4.26
   H+ + H2O + 2,5-diamino-6-ribitylamino-4(3H)-pyrimidinone 5'-phosphate → NH3 + 5-Amino-6--5-phosphoribitylaminouracil  (cytosol)
   Genes: NC_003228_3_430